Butanoate metabolism - Brucella canis Oliveri
KEGG pathway bol00650
Organism: Brucella canis Oliveri (Prokaryotes > Bacteria > Alphaproteobacteria > Brucella)
Derived from the reference map by orthology, which does not show that the pathway is active here.
Class: Metabolism > Carbohydrate metabolism

GABA (gamma-Aminobutyrate) shunt (module M00027, partly present)
Step 1: L-Glutamate => 4-Aminobutanoate. Reaction R00261. No gene is listed for this step.
Step 2: 4-Aminobutanoate <=> Succinate semialdehyde. 4-Aminobutanoate + Pyruvate <=> Succinate semialdehyde + L-Alanine (R10178, EC 2.6.1.96). Catalysed by 4-aminobutyrate---pyruvate transaminase: BCOUA_I0191.
Step 3: Succinate semialdehyde => Succinate. Succinate semialdehyde + NAD+ + H2O <=> Succinate + NADH + H+ (R00713, EC 1.2.1.16). Catalysed by succinate-semialdehyde dehydrogenase / glutarate-semialdehyde dehydrogenase: gabD (BCOUA_I1640), BCOUA_II0399, BCOUA_II1076. Alternatively: Succinate semialdehyde + NADP+ + H2O <=> Succinate + NADPH + H+ (R00714, EC 1.2.1.16, 1.2.1.79). Catalysed by succinate-semialdehyde dehydrogenase / glutarate-semialdehyde dehydrogenase: gabD, BCOUA_II0399, BCOUA_II1076.

Further reactions
Acetyl-CoA <=> Acetoacetyl-CoA. 2 Acetyl-CoA <=> CoA + Acetoacetyl-CoA (R00238, EC 2.3.1.9). Catalysed by acetyl-CoA C-acetyltransferase: phbA-1 (BCOUA_I1772), phbA-2 (BCOUA_II0448), BCOUA_II0794.
Acetoacetate <=> (R)-3-Hydroxybutanoate. (R)-3-Hydroxybutanoate + NAD+ <=> Acetoacetate + NADH + H+ (R01361, EC 1.1.1.30). Catalysed by 3-hydroxybutyrate dehydrogenase: BCOUA_I1779.
Acetoacetate => Acetoacetyl-CoA. ATP + Acetoacetate + CoA <=> AMP + Diphosphate + Acetoacetyl-CoA (R01357, EC 6.2.1.16). Catalysed by acetoacetyl-CoA synthetase: BCOUA_I0021.
Succinate <=> Fumarate. Quinone + Succinate <=> Hydroquinone + Fumarate (R02164, EC 1.3.5.1). Catalysed by succinate dehydrogenase flavoprotein subunit: sdhA (BCOUA_I1902); succinate dehydrogenase iron-sulfur subunit: sdhB (BCOUA_I1901); succinate dehydrogenase cytochrome b subunit: sdhC (BCOUA_I1904); succinate dehydrogenase membrane anchor subunit: BCOUA_I1903.
Pyruvate => (S)-2-Acetolactate. (S)-2-Acetolactate + CO2 <=> 2 Pyruvate (R00226, EC 2.2.1.6). Catalysed by acetolactate synthase I/II/III large subunit: ilvB (BCOUA_I1389), BCOUA_II0945; acetolactate synthase I/III small subunit: ilvN (BCOUA_I1388).
Butanoyl-CoA => Crotonoyl-CoA. Butanoyl-CoA + FAD <=> FADH2 + Crotonoyl-CoA (R01175, EC 1.3.8.1). Catalysed by butyryl-CoA dehydrogenase: BCOUA_II0447.
Crotonoyl-CoA <=> (S)-3-Hydroxybutanoyl-CoA. (S)-3-Hydroxybutanoyl-CoA <=> Crotonoyl-CoA + H2O (R03026, EC 4.2.1.150, 4.2.1.17). Catalysed by enoyl-CoA hydratase: BCOUA_I2184, BCOUA_II0222, BCOUA_II1087; short-chain-enoyl-CoA hydratase: BCOUA_I2046; 3-hydroxyacyl-CoA dehydrogenase / enoyl-CoA hydratase / 3-hydroxybutyryl-CoA epimerase: fadB (BCOUA_II0793).
(S)-3-Hydroxybutanoyl-CoA <=> Acetoacetyl-CoA. (S)-3-Hydroxybutanoyl-CoA + NAD+ <=> Acetoacetyl-CoA + NADH + H+ (R01975, EC 1.1.1.35). Catalysed by 3-hydroxyacyl-CoA dehydrogenase / enoyl-CoA hydratase / 3-hydroxybutyryl-CoA epimerase: fadB.
(S)-3-Hydroxybutanoyl-CoA <=> Acetoacetyl-CoA. (S)-3-Hydroxybutanoyl-CoA + NADP+ <=> Acetoacetyl-CoA + NADPH + H+ (R01976, EC 1.1.1.157). Catalysed by 3-hydroxybutyryl-CoA dehydrogenase: hbd (BCOUA_I1969), BCOUA_II0223, BCOUA_II1086.
(S)-3-Hydroxybutanoyl-CoA <=> (R)-3-Hydroxybutanoyl-CoA (R03276, EC 5.1.2.3). Catalysed by 3-hydroxyacyl-CoA dehydrogenase / enoyl-CoA hydratase / 3-hydroxybutyryl-CoA epimerase: fadB.
Succinyl-CoA <=> Succinate. Succinyl-CoA + Acetate <=> Acetyl-CoA + Succinate (R10343, EC 2.8.3.18). Catalysed by succinyl-CoA:acetate CoA-transferase: BCOUA_I1058.
